One subsystem of KBase model GCF_000056065.1, a genome-scale metabolic model of Lactobacillus delbrueckii subsp. bulgaricus ATCC 11842 = JCM 1002: 6 reactions and 3 genes.
The model file names no subsystems; reactions are grouped by the subsystem or pathway that their identifiers have in BiGG, VMH, KEGG or MetaCyc, so a group may be only a fragment of its pathway.

1. 5,10-methylenetetrahydrofolate:NADP+ oxidoreductase, EC 1.5.1.5
   NADP + 5-10-Methylenetetrahydrofolate <-> NADPH + 5-10-Methenyltetrahydrofolate  (cytosol)
   Genes: LDB_RS06125

2. 5,10-Methenyltetrahydrofolate 5-hydrolase(decyclizing), EC 3.5.4.9
   H2O + 5-10-Methenyltetrahydrofolate <-> H+ + 10-Formyltetrahydrofolate  (cytosol)
   Genes: LDB_RS04470 or LDB_RS06125

3. Formate:tetrahydrofolate ligase (ADP-forming), EC 6.3.4.3
   ATP + Formate + Tetrahydrofolate <-> ADP + Phosphate + 10-Formyltetrahydrofolate  (cytosol)
   Genes: LDB_RS04470

4. 5,6,7,8-Tetrahydrofolate:NADP+ oxidoreductase, EC 1.5.1.3
   NADP + Tetrahydrofolate <-> NADPH + H+ + Dihydrofolate  (cytosol)
   Genes: LDB_RS03475

5. Dihydrofolate:NADP+ oxidoreductase, EC 1.5.1.3
   NADP + Dihydrofolate <-> NADPH + H+ + Folate  (cytosol)
   Genes: LDB_RS03475

6. 5-methyltetrahydrofolate:NADP+ oxidoreductase, EC 1.5.1.20
   NADPH + H+ + 5-10-Methylenetetrahydrofolate -> NADP + 5-Methyltetrahydrofolate  (cytosol)

Genes: LDB_RS06125, LDB_RS04470, LDB_RS03475

Subsystem: One carbon pool by folate